Homologous recombination - Streptococcus agalactiae NGBS572
KEGG pathway sagg03440
Organism: Streptococcus agalactiae NGBS572 (Prokaryotes > Bacteria > Bacilli > Streptococcus)
Projected from a reference pathway through KEGG orthologs, so not all of it need apply to this organism.
Class: Genetic Information Processing > Replication and repair

## Genes
  EN73_06215: single-stranded DNA exonuclease [K07462; EC 3.1.-.-]
  EN73_03330: single-stranded DNA-binding protein [K03111]
  EN73_01180: single-stranded DNA-binding protein [K03111]
  EN73_08400: single-stranded DNA-binding protein [K03111]
  EN73_10380: recombinase RecF [K03629]
  EN73_00270: DNA recombination protein RecO [K03584]
  EN73_04270: recombinase [K06187]
  EN73_10015: recombinase RecA [K03553]
  EN73_02240: DNA polymerase I [K02335; EC 2.7.7.7]
  EN73_10030: ATP-dependent DNA helicase RuvA [K03550]
  EN73_00420: ATP-dependent DNA helicase RuvB [K03551; EC 5.6.2.4]
  EN73_08240: ATP-dependent DNA helicase RecG [K03655; EC 5.6.2.4]
  EN73_01420: ATP-dependent DNA helicase [K03655; EC 5.6.2.4]
  EN73_08455: exodeoxyribonuclease V subunit alpha [K03581; EC 3.1.11.5]
  dnaE (EN73_05000): DNA polymerase III DnaE [K02337; EC 2.7.7.7]
  polC (EN73_09120): DNA polymerase III PolC [K03763; EC 2.7.7.7]
  EN73_00015: DNA polymerase III subunit beta [K02338; EC 2.7.7.7]
  EN73_04575: DNA polymerase III subunits gamma and tau [K02343; EC 2.7.7.7]
  EN73_04375: DNA polymerase III subunit delta [K02340; EC 2.7.7.7]
  EN73_07725: DNA polymerase III subunit delta' [K02341; EC 2.7.7.7]
  EN73_08580: DNA polymerase III subunit epsilon [K02342; EC 2.7.7.7]
  EN73_01845: primosomal protein DnaI [K04066; EC 5.6.2.4]
